Path2Models BMID000000140439: Amino sugar and nucleotide sugar metabolism
Organism: Weeksella virosa (strain ATCC 43766 / DSM 16922 / JCM 21250 / NBRC 16016 / NCTC 11634 / CL345/78)
24 reactions and 30 genes.
The model assigns no subsystems; reactions are grouped by the KEGG pathway of their KEGG reaction, so a group may be only a fragment of its pathway. Arrows are two-way because the pipeline did not curate directions.

reaction | equation | compartment | EC | gene rule | PMID
MNXR55998_i: UDP-glucose 4-epimerase | UDP-D-glucose(2-) <=> UDP-alpha-D-galactose | intracellular | 5.1.3.2 | Weevi_0515 or MetaCyc_GHXX_527_MONOMER or MetaCyc_GHXX_998_MONOMER | -
MNXR5459_i: UDP-glucuronate 4-epimerase | UDP-alpha-D-galacturonate <=> UDP-alpha-D-glucuronate(3-) | intracellular | 5.1.3.6 | Weevi_0960 | -
MNXR24865_i: UDP-glucose:NAD+ 6-oxidoreductase | H2O + UDP-D-glucose(2-) + 2 NAD(+) <=> 3 H(+) + 2 NADH(2-) + UDP-alpha-D-glucuronate(3-) | intracellular | 1.1.1.22 | Weevi_0961 or MetaCyc_GHXX_996_MONOMER | -
MNXR56251_i: UDP-N-acetylmuramate:NADP+ oxidoreductase | H(+) + NADH(2-) + UDP-N-acetyl-3-O-(1-carboxylatovinyl)-alpha-D-glucosamine <=> UDP-N-acetyl-alpha-D-muramate + NAD(+) | intracellular | 1.1.1.158 | Weevi_1693 | -
MNXR60312_i: R06894 | H2O + 2 NAD(+) + UDP-N-acetyl-alpha-D-galactosamine <=> 2 H(+) + H(+) + 2 NADH(2-) + UDP-N-2-acetamido-2-deoxy-alpha-D-glucuronate | intracellular | 1.1.1.- | Weevi_0962 | -
MNXR55988_i: UDP-N-acetylmuramate:NADP+ oxidoreductase | H(+) + UDP-N-acetyl-3-O-(1-carboxylatovinyl)-alpha-D-glucosamine + NADPH <=> NADP(+) + UDP-N-acetyl-alpha-D-muramate | intracellular | 1.1.1.158 | Weevi_1693 or MetaCyc_GHXX_1756_MONOMER | -
MNXR6500_i: UDP-glucuronate 5'-epimerase | UDP-alpha-D-glucuronate(3-) <=> UDP-L-iduronate(3-) | intracellular | 5.1.3.12 | MetaCyc_GHXX_995_MONOMER | -
MNXR55977_i: UDP-N-acetyl-D-glucosamine 2-epimerase | H2O + UDP-N-acetyl-alpha-D-glucosamine(2-) <=> H(+) + UDP + N-acetyl-alpha-D-mannosamine | intracellular | 3.2.1.-, 3.2.1.183, 5.1.3.14 | Weevi_0613 | -
MNXR55976_i: UDP-N-acetyl-D-glucosamine 2-epimerase | UDP-N-acetyl-alpha-D-glucosamine(2-) <=> UDP-N-acetyl-alpha-D-mannosamine | intracellular | 5.1.3.14 | Weevi_0613 or MetaCyc_GHXX_626_MONOMER | -
MNXR55978_i: UDP-N-acetyl-D-glucosamine 4-epimerase | UDP-N-acetyl-alpha-D-glucosamine(2-) <=> UDP-N-acetyl-alpha-D-galactosamine | intracellular | 5.1.3.2, 5.1.3.7 | Weevi_0963 | -
MNXR55980_i: Phosphoenolpyruvate:UDP-N-acetyl-D-glucosamine 1-carboxyvinyl-transferase | UDP-N-acetyl-alpha-D-glucosamine(2-) + phosphoenolpyruvate <=> UDP-N-acetyl-3-O-(1-carboxylatovinyl)-alpha-D-glucosamine + phosphate | intracellular | 2.5.1.7 | Weevi_0200 or MetaCyc_GHXX_201_MONOMER | -
MNXR5635_i: chitobiose N-acetylglucosaminohydrolase | N,N'-diacetylchitobiose + H2O <=> 2 N-acetyl-D-glucosamine | intracellular | 3.2.1.52 | MetaCyc_GHXX_1767_MONOMER | -
MNXR35757_i: alpha-D-Glucose 6-phosphate ketol-isomerase | beta-D-fructofuranose 6-phosphate(2-) <=> alpha-D-glucose 6-phosphate(2-) | intracellular | 5.3.1.9 | Weevi_0849 or MetaCyc_GHXX_880_MONOMER | -
MNXR34277_i: alpha-D-Glucose 1-phosphate 1,6-phosphomutase | alpha-D-glucose 6-phosphate(2-) <=> alpha-D-glucose 1-phosphate(2-) | intracellular | 5.4.2.10, 5.4.2.2, 5.4.2.5, 5.4.2.6, 5.4.2.8 | MetaCyc_GHXX_588_MONOMER | -
MNXR35641_i: D-mannose-6-phosphate aldose-ketose-isomerase | beta-D-fructofuranose 6-phosphate(2-) <=> D-mannopyranose 6-phosphate(2-) | intracellular | 5.3.1.8 | Weevi_0965 or MetaCyc_GHXX_1000_MONOMER | -
MNXR4351_i: D-mannose 6-phosphate 1,6-phosphomutase | alpha-D-mannose 1-phosphate(2-) <=> D-mannopyranose 6-phosphate(2-) | intracellular | 5.4.2.8 | Weevi_0589 or MetaCyc_GHXX_602_MONOMER | -
MNXR3412_i: GTP:alpha-D-mannose-1-phosphate guanylyltransferase | H(+) + GTP + alpha-D-mannose 1-phosphate(2-) <=> diphosphate(3-) + GDP-alpha-D-mannose | intracellular | 2.7.7.13 | Weevi_1230 or MetaCyc_GHXX_1272_MONOMER | -
MNXR55693_i: GDP:D-mannose-1-phosphate guanylyltransferase | H(+) + GDP-alpha-D-mannose + phosphate <=> H(+) + GDP(2-) + alpha-D-mannose 1-phosphate(2-) | intracellular | 2.7.7.22 | Weevi_1230 | -
MNXR15229_i: UTP:beta-L-arabinose-1-phosphate uridylyltransferase | H(+) + diphosphate(3-) + UDP-L-arabinose(2-) <=> H(+) + UTP (3-) + beta-L-arabinose 1-phosphate(2-) | intracellular | 2.7.7.37, 2.7.7.64 | MetaCyc_GHXX_430_MONOMER | -
MNXR5200_i: UTP:N-acetyl-alpha-D-glucosamine-1-phosphate uridylyltransferase | H(+) + diphosphate(3-) + UDP-N-acetyl-alpha-D-glucosamine(2-) <=> H(+) + UTP (3-) + N-acetyl-alpha-D-glucosamine 1-phosphate(2-) | intracellular | 2.7.7.23 | MetaCyc_GHXX_1188_MONOMER | -
MNXR2417_i: Acetyl-CoA:D-glucosamine-1-phosphate N-acetyltransferase | H(+) + CoA + N-acetyl-alpha-D-glucosamine 1-phosphate(2-) <=> acetyl-CoA(4-) + alpha-D-glucosamine 1-phosphate(1-) | intracellular | 2.3.1.157 | - | -
MNXR4183_i: D-Glucosamine 1-phosphate 1,6-phosphomutase | alpha-D-glucosamine 1-phosphate(1-) <=> 2-ammonio-2-deoxy-D-glucopyranose 6-phosphate(1-) | intracellular | 5.4.2.10, 5.4.2.2 | MetaCyc_GHXX_602_MONOMER | -
MNXR37162_i: L-glutamine:D-fructose-6-phosphate isomerase (deaminating) | L-glutamine zwitterion + beta-D-fructofuranose 6-phosphate(2-) <=> 2-ammonio-2-deoxy-D-glucopyranose 6-phosphate(1-) + L-glutamate | intracellular | 2.6.1.16 | Weevi_0979 or Weevi_0397 or MetaCyc_GHXX_1015_MONOMER | -
MNXR37125_i: D-glucosamine-6-phosphate aminohydrolase (ketol isomerizing) | H2O + 2-ammonio-2-deoxy-D-glucopyranose 6-phosphate(1-) <=> NH4(+) + beta-D-fructofuranose 6-phosphate(2-) | intracellular | 3.5.99.6 | Weevi_0397 or Weevi_0979 | -